AGORA2 Enterococcus faecium VRE 108: Glycerophospholipid metabolism
Organism: Enterococcus faecium VRE 108
112 reactions and 22 genes.

reaction | equation | compartment | EC | gene rule | PMID
AIHPDCOATA: 14-methyl-hexa-decanoyl-ACP[acyl-carrier-protein] transferase | 14-methyl-hexa-decanoyl-ACP + CoA <=> acyl carrier protein + fa12coa,Anteiso-C17:0 CoA Anteisoheptadecanoyl-CoA | cytosol | 2.3.1.180 | SM5_RS13420 or SM5_RS05215 | -
2MBCOATA: 2-methylbutanoyl-CoA[acyl-carrier-protein] transferase | 2-methylbutanoyl-CoA(4-) + acyl carrier protein <=> 2-methylbutanoyl-ACP,2-methylbutyryl-ACP + CoA | cytosol | 2.3.1.180 | SM5_RS13420 or SM5_RS05215 | -
AIPDCOATA: 12-methyl-tetra-decanoyl-ACP[acyl-carrier-protein] transferase | 12-methyl-tetra-decanoyl-ACP + CoA <=> acyl carrier protein + fa4coa,Anteiso-C15:0 CoA Anteisopentadecanoyl-CoA | cytosol | 2.3.1.180 | SM5_RS05215 or SM5_RS13420 | -
IBCOATA: 2-methylpropionyl-CoA[acyl-carrier-protein] transferase | acyl carrier protein + isobutyryl-CoA(4-) <=> 2-methylpropionyl-ACP,isobutyryl-ACP + CoA | cytosol | 2.3.1.180 | SM5_RS05215 or SM5_RS13420 | -
IHDCOATA: 14-methyl-pentadecanoyl-ACP[acyl-carrier-protein] transferase | 14-methyl-pentadecanoyl-ACP + CoA <=> acyl carrier protein + fa6coa,Iso-C16:0 CoA Isohexadecanoyl-CoA | cytosol | 2.3.1.180 | SM5_RS13420 or SM5_RS05215 | -
IHPDCOATA: 15-methyl-hexa-decanoyl-ACP[acyl-carrier-protein] transferase | 15-methyl-hexa-decanoyl-ACP + CoA <=> acyl carrier protein + fa11coa, Iso-C17:0 CoA Isoheptadecanoyl-CoA | cytosol | 2.3.1.180 | SM5_RS05215 or SM5_RS13420 | -
IPDCOATA: 13-methyl-tetra-decanoyl-ACP[acyl-carrier-protein] transferase | 13-methyl-tetra-decanoyl-ACP + CoA <=> acyl carrier protein + fa3coa,Iso-C15:0 CoA Isopentadecanoyl-CoA | cytosol | 2.3.1.180 | SM5_RS13420 or SM5_RS05215 | -
ITDCOATA: 12-methyl-tridecanoyl-ACP[acyl-carrier-protein] transferase | 12-methyl-tridecanoyl-ACP + CoA <=> acyl carrier protein + fa1coa,Iso-C14:0 CoA Isotetradecanoyl-CoA | cytosol | 2.3.1.180 | SM5_RS13420 or SM5_RS05215 | -
IVCOATA: 3-methylbutanoyl-CoA[acyl-carrier-protein] transferase | acyl carrier protein + Isovaleryl-CoA <=> 3-methylbutanoyl-ACP,isovaleryl-ACP + CoA | cytosol | 2.3.1.180 | SM5_RS05215 or SM5_RS13420 | -
PMTCOATA: hexadecanoyl-ACP[acyl-carrier-protein] transferase | CoA + Palmitoyl-ACP (n-C16:0ACP) <=> acyl carrier protein + Palmitoyl-CoA (n-C16:0CoA) | cytosol | 2.3.1.180 | SM5_RS05215 or SM5_RS13420 | -
STCOATA: stearyl-ACP[acyl-carrier-protein] transferase | CoA + Octadecanoyl-ACP (n-C18:0ACP) <=> acyl carrier protein + Stearoyl-CoA (n-C18:0CoA) | cytosol | 2.3.1.180 | SM5_RS13420 or SM5_RS05215 | -
TDCOATA: tetradecanoyl-ACP[acyl-carrier-protein] transferase | CoA + Myristoyl-ACP (n-C14:0ACP) <=> acyl carrier protein + Tetradecanoyl-CoA (n-C14:0CoA) | cytosol | 2.3.1.180 | SM5_RS05215 or SM5_RS13420 | -
ACOAAGPAT140: myristoyl-1-acylglycerol-3-phosphate O-acyltransferase | 1-tetradecanoyl-sn-glycerol 3-phosphate + Tetradecanoyl-CoA (n-C14:0CoA) => CoA + 1,2-ditetradecanoyl-sn-glycerol 3-phosphate | cytosol | 2.3.1.51 | SM5_RS15635 | -
DASYN140: CDP-diacylglycerol synthetase (n-C14:0) | CTP + H+ + 1,2-ditetradecanoyl-sn-glycerol 3-phosphate => CDP-1,2-ditetradecanoylglycerol + Diphosphate | cytosol | 2.7.7.41 | SM5_RS09000 | -
PGSA140: Phosphatidylglycerol synthase (n-C14:0) | CDP-1,2-ditetradecanoylglycerol + Glycerol 3-phosphate => CMP + H+ + Phosphatidylglycerophosphate (ditetradecanoyl, n-C14:0) | cytosol | 2.7.8.5 | SM5_RS06590 or SM5_RS05400 | -
ACOAAGPAT180: stearoyl-1-acylglycerol-3-phosphate O-acyltransferase | 1-octadecanoyl-sn-glycerol 3-phosphate + Stearoyl-CoA (n-C18:0CoA) => CoA + 1,2-dioctadecanoyl-sn-glycerol 3-phosphate | cytosol | 2.3.1.51 | SM5_RS15635 | -
DASYN180: CDP-diacylglycerol synthetase (n-C18:0) | CTP + H+ + 1,2-dioctadecanoyl-sn-glycerol 3-phosphate => CDP-1,2-dioctadecanoylglycerol + Diphosphate | cytosol | 2.7.7.41 | SM5_RS09000 | -
PGSA180: Phosphatidylglycerol synthase (n-C18:0) | CDP-1,2-dioctadecanoylglycerol + Glycerol 3-phosphate => CMP + H+ + Phosphatidylglycerophosphate (dioctadecanoyl, n-C18:0) | cytosol | 2.7.8.5 | SM5_RS05400 or SM5_RS06590 | -
PGPP180: phosphatidylglycerol phosphate phosphatase (n-C18:0) | H2O + Phosphatidylglycerophosphate (dioctadecanoyl, n-C18:0) => Phosphatidylglycerol (dioctadecanoyl, n-C18:0) + phosphate | cytosol | 3.1.3.27 | - | -
CLPNS180: stearoyl-cardiolipin synthase | 2 Phosphatidylglycerol (dioctadecanoyl, n-C18:0) <=> cardiolipin (tetraoctadecanoyl, n-C18:0) + Glycerol | cytosol | 2.7.8.- | SM5_RS07910 or SM5_RS12090 | -
CLPNS140: myristoyl-cardiolipin synthase | 2 Phosphatidylglycerol (ditetradecanoyl, n-C14:0) <=> cardiolipin (tetratetradecanoyl, n-C14:0) + Glycerol | cytosol | 2.7.8.- | SM5_RS12090 or SM5_RS07910 | -
CLPNS160: palmitoyl-cardiolipin synthase | 2 Phosphatidylglycerol (dihexadecanoyl, n-C16:0) <=> cardiolipin (tetrahexadecanoyl, n-C16:0) + Glycerol | cytosol | 2.7.8.- | SM5_RS07910 or SM5_RS12090 | -
CLPNSAI15: anteisopentadecanoyl-cardiolipin synthase | 2 Phosphatidylglycerol (12-methyl-tetradecanoyl, anteiso-C15) <=> cardiolipin (12-methyl-tetradecanoyl, anteiso-C15) + Glycerol | cytosol | 2.7.8.- | SM5_RS07910 or SM5_RS12090 | -
CLPNSAI17: anteisoheptadecanoyl-cardiolipin synthase | 2 Phosphatidylglycerol (14-methyl-hexadecanoyl, anteiso-C17) <=> cardiolipin (14-methyl-hexadecanoyl, anteiso-C17) + Glycerol | cytosol | 2.7.8.- | SM5_RS07910 or SM5_RS12090 | -
CLPNSI14: isotetradecanoyl-cardiolipin synthase | 2 Phosphatidylglycerol (12-methyltridecanoyl, iso-C14) <=> cardiolipin (12-methyl-tridecanoyl, iso-C14) + Glycerol | cytosol | 2.7.8.- | SM5_RS12090 or SM5_RS07910 | -
CLPNSI15: isopentadecanoyl-cardiolipin synthase | 2 Phosphatidylglycerol (13-methyltetradecanoyl, iso-C15) <=> cardiolipin (13-methyl-tetradecanoyl, iso-C15) + Glycerol | cytosol | 2.7.8.- | SM5_RS12090 or SM5_RS07910 | -
CLPNSI16: isohexadecanoyl-cardiolipin synthase | 2 Phosphatidylglycerol (14-methylpentadecanoyl, iso-C16) <=> cardiolipin (14-methyl-pentadecanoyl, iso-C16) + Glycerol | cytosol | 2.7.8.- | SM5_RS12090 or SM5_RS07910 | -
CLPNSI17: isoheptadecanoyl-cardiolipin synthase | 2 Phosphatidylglycerol (15-methyl-hexadecanoyl, iso-C17) <=> cardiolipin (15-methyl-hexadecanoyl, iso-C17) + Glycerol | cytosol | 2.7.8.- | SM5_RS07910 or SM5_RS12090 | -
GLYCDx: Glycerol dehydrogenase | Glycerol + NAD+ => glycerone + H+ + NADH | cytosol | 1.1.1.6 | SM5_RS14735 or SM5_RS09985 or SM5_RS09980 | -
GLYK: Glycerol Kinase | ATP + Glycerol => ADP + Glycerol 3-phosphate + H+ | cytosol | 2.7.1.30 | SM5_RS05380 | -
G3PAT120: glycerol-3-phosphate acyltransferase (C12:0) | Dodecanoyl-ACP (n-C12:0ACP) + Glycerol 3-phosphate => 1-acyl-sn-glycerol 3-phosphate(2-) + acyl carrier protein | cytosol | 2.3.1.15 | SM5_RS11745 and SM5_RS04300 | -
AGPAT120: 1-tetradecanoyl-sn-glycerol 3-phosphate O-acyltransferase (n-C12:0) | 1-acyl-sn-glycerol 3-phosphate(2-) + Dodecanoyl-ACP (n-C12:0ACP) => acyl carrier protein + 1,2-didodecanoyl-sn-glycerol 3-phosphate | cytosol | 2.3.1.51 | SM5_RS15635 | -
DASYN120: CDP-diacylglycerol synthetase (n-C12:0) | CTP + H+ + 1,2-didodecanoyl-sn-glycerol 3-phosphate => CDP-1,2-didodecanoylglycerol + Diphosphate | cytosol | 2.7.7.41 | SM5_RS09000 | -
PGSA120: Phosphatidylglycerol synthase (n-C12:0) | CDP-1,2-didodecanoylglycerol + Glycerol 3-phosphate => CMP + H+ + Phosphatidylglycerophosphate (didodecanoyl, n-C12:0) | cytosol | 2.7.8.5 | SM5_RS05400 or SM5_RS06590 | -
G3PAT140: glycerol-3-phosphate acyltransferase (C14:0) | Glycerol 3-phosphate + Myristoyl-ACP (n-C14:0ACP) => 1-tetradecanoyl-sn-glycerol 3-phosphate + acyl carrier protein | cytosol | 2.3.1.15 | SM5_RS04300 and SM5_RS11745 | -
AGPAT140: 1-tetradecanoyl-sn-glycerol 3-phosphate O-acyltransferase (n-C14:0) | 1-tetradecanoyl-sn-glycerol 3-phosphate + Myristoyl-ACP (n-C14:0ACP) => acyl carrier protein + 1,2-ditetradecanoyl-sn-glycerol 3-phosphate | cytosol | 2.3.1.51 | SM5_RS15635 | -
G3PAT141: glycerol-3-phosphate acyltransferase (C14:1) | Glycerol 3-phosphate + cis-tetradec-7-enoyl-[acyl-carrier protein] (n-C14:1) => 1-tetradec-7-enoyl-sn-glycerol 3-phosphate + acyl carrier protein | cytosol | 2.3.1.15 | SM5_RS04300 and SM5_RS11745 | -
AGPAT141: 1-tetradec-7-enoyl-sn-glycerol 3-phosphate O-acyltransferase (n-C14:1) | 1-tetradec-7-enoyl-sn-glycerol 3-phosphate + cis-tetradec-7-enoyl-[acyl-carrier protein] (n-C14:1) => acyl carrier protein + 1,2-ditetradec-7-enoyl-sn-glycerol 3-phosphate | cytosol | 2.3.1.51 | SM5_RS15635 | -
DASYN141: CDP-diacylglycerol synthetase (n-C14:1) | CTP + H+ + 1,2-ditetradec-7-enoyl-sn-glycerol 3-phosphate => CDP-1,2-ditetradec-7-enoylglycerol + Diphosphate | cytosol | 2.7.7.41 | SM5_RS09000 | -
PGSA141: Phosphatidylglycerol synthase (n-C14:1) | CDP-1,2-ditetradec-7-enoylglycerol + Glycerol 3-phosphate => CMP + H+ + Phosphatidylglycerophosphate (ditetradec-7-enoyl, n-C14:1) | cytosol | 2.7.8.5 | SM5_RS06590 or SM5_RS05400 | -
G3PAT160: glycerol-3-phosphate acyltransferase (C16:0) | Glycerol 3-phosphate + Palmitoyl-ACP (n-C16:0ACP) => 1-hexadecanoyl-sn-glycerol 3-phosphate + acyl carrier protein | cytosol | 2.3.1.15 | SM5_RS04300 and SM5_RS11745 | -
ACOAAGPAT160: palmitoyl-1-acylglycerol-3-phosphate O-acyltransferase | 1-hexadecanoyl-sn-glycerol 3-phosphate + Palmitoyl-CoA (n-C16:0CoA) => CoA + 1,2-dihexadecanoyl-sn-glycerol 3-phosphate | cytosol | 2.3.1.51 | SM5_RS15635 | -
DASYN160: CDP-diacylglycerol synthetase (n-C16:0) | CTP + H+ + 1,2-dihexadecanoyl-sn-glycerol 3-phosphate => CDP-1,2-dihexadecanoylglycerol + Diphosphate | cytosol | 2.7.7.41 | SM5_RS09000 | -
PGSA160: Phosphatidylglycerol synthase (n-C16:0) | CDP-1,2-dihexadecanoylglycerol + Glycerol 3-phosphate => CMP + H+ + Phosphatidylglycerophosphate (dihexadecanoyl, n-C16:0) | cytosol | 2.7.8.5 | SM5_RS05400 or SM5_RS06590 | -
AGPAT160: 1-hexadecanoyl-sn-glycerol 3-phosphate O-acyltransferase (n-C16:0) | 1-hexadecanoyl-sn-glycerol 3-phosphate + Palmitoyl-ACP (n-C16:0ACP) => acyl carrier protein + 1,2-dihexadecanoyl-sn-glycerol 3-phosphate | cytosol | 2.3.1.51 | SM5_RS15635 | -
G3PAT161: glycerol-3-phosphate acyltransferase (C16:1) | Glycerol 3-phosphate + cis-hexadec-9-enoyl-[acyl-carrier protein] (n-C16:1) => 1-hexadec-9-enoyl-sn-glycerol 3-phosphate + acyl carrier protein | cytosol | 2.3.1.15 | SM5_RS11745 and SM5_RS04300 | -
AGPAT161: 1-hexadec-7-enoyl-sn-glycerol 3-phosphate O-acyltransferase (n-C16:1) | 1-hexadec-9-enoyl-sn-glycerol 3-phosphate + cis-hexadec-9-enoyl-[acyl-carrier protein] (n-C16:1) => acyl carrier protein + 1,2-dihexadec-9-enoyl-sn-glycerol 3-phosphate | cytosol | 2.3.1.51 | SM5_RS15635 | -
DASYN161: CDP-diacylglycerol synthetase (n-C16:1) | CTP + H+ + 1,2-dihexadec-9-enoyl-sn-glycerol 3-phosphate => CDP-1,2-dihexadec-9-enoylglycerol + Diphosphate | cytosol | 2.7.7.41 | SM5_RS09000 | -
PGSA161: Phosphatidylglycerol synthase (n-C16:1) | CDP-1,2-dihexadec-9-enoylglycerol + Glycerol 3-phosphate => CMP + H+ + Phosphatidylglycerophosphate (dihexadec-9-enoyl, n-C16:1) | cytosol | 2.7.8.5 | SM5_RS06590 or SM5_RS05400 | -
G3PAT180: glycerol-3-phosphate acyltransferase (C18:0) | Glycerol 3-phosphate + Octadecanoyl-ACP (n-C18:0ACP) => 1-octadecanoyl-sn-glycerol 3-phosphate + acyl carrier protein | cytosol | 2.3.1.15 | SM5_RS11745 and SM5_RS04300 | -
AGPAT180: 1-octadecanoyl-sn-glycerol 3-phosphate O-acyltransferase (n-C18:0) | 1-octadecanoyl-sn-glycerol 3-phosphate + Octadecanoyl-ACP (n-C18:0ACP) => acyl carrier protein + 1,2-dioctadecanoyl-sn-glycerol 3-phosphate | cytosol | 2.3.1.51 | SM5_RS15635 | -
G3PAT181: glycerol-3-phosphate acyltransferase (C18:1) | Glycerol 3-phosphate + cis-octadec-11-enoyl-[acyl-carrier protein] (n-C18:1) => 1-octadec-11-enoyl-sn-glycerol 3-phosphate + acyl carrier protein | cytosol | 2.3.1.15 | SM5_RS04300 and SM5_RS11745 | -
AGPAT181: 1-octadec-7-enoyl-sn-glycerol 3-phosphate O-acyltransferase (n-C18:1) | 1-octadec-11-enoyl-sn-glycerol 3-phosphate + cis-octadec-11-enoyl-[acyl-carrier protein] (n-C18:1) => acyl carrier protein + 1,2-dioctadec-11-enoyl-sn-glycerol 3-phosphate | cytosol | 2.3.1.51 | SM5_RS15635 | -
DASYN181: CDP-diacylglycerol synthetase (n-C18:1) | CTP + H+ + 1,2-dioctadec-11-enoyl-sn-glycerol 3-phosphate => CDP-1,2-dioctadec-11-enoylglycerol + Diphosphate | cytosol | 2.7.7.41 | SM5_RS09000 | -
PGSA181: Phosphatidylglycerol synthase (n-C18:1) | CDP-1,2-dioctadec-11-enoylglycerol + Glycerol 3-phosphate => CMP + H+ + Phosphatidylglycerophosphate (dioctadec-11-enoyl, n-C18:1) | cytosol | 2.7.8.5 | SM5_RS05400 or SM5_RS06590 | -
G3PATAI15: anteisopentadecanoyl-glycerol-3-phosphate O-acyltransferase | fa4coa,Anteiso-C15:0 CoA Anteisopentadecanoyl-CoA + Glycerol 3-phosphate + H+ => 1-anteisopentadecanoyl-sn-glycerol 3-phosphate (12-methyl-tetradecanoyl, anteiso-C15) + CoA | cytosol | 2.3.1.15 | SM5_RS04300 and SM5_RS11745 | -
ACOAAGPATAI15: anteisopentadecanoyl-1-acylglycerol-3-phosphate O-acyltransferase | 1-anteisopentadecanoyl-sn-glycerol 3-phosphate (12-methyl-tetradecanoyl, anteiso-C15) + fa4coa,Anteiso-C15:0 CoA Anteisopentadecanoyl-CoA => CoA + H+ + 1,2-dianteisopentadecanoyl-sn-glycerol 3-phosphate (12-methyl-tetradecanoyl, anteiso-C15) | cytosol | 2.3.1.51 | SM5_RS15635 | -
DASYNAI15: anteisopentadecanoyl-phosphatidate cytidylyltransferase | CTP + H+ + 1,2-dianteisopentadecanoyl-sn-glycerol 3-phosphate (12-methyl-tetradecanoyl, anteiso-C15) => CDP-1,2-dianteisopentadecanoylglycerol (12-methyl-tetradecanoyl, anteiso-C15) + Diphosphate | cytosol | 2.7.7.41 | SM5_RS09000 | -
PGSAAI15: anteisopentadecanoyl-CDPdiacylglycerolsn-glycerol-3-phosphate 3-phosphatidyltransferase | CDP-1,2-dianteisopentadecanoylglycerol (12-methyl-tetradecanoyl, anteiso-C15) + Glycerol 3-phosphate => CMP + H+ + Phosphatidylglycerophosphate (12-methyl-tetradecanoyl, anteiso-C15) | cytosol | 2.7.8.5 | SM5_RS05400 or SM5_RS06590 | -
G3PATAI17: anteisoheptadecanoyl-glycerol-3-phosphate O-acyltransferase | fa12coa,Anteiso-C17:0 CoA Anteisoheptadecanoyl-CoA + Glycerol 3-phosphate => 1-anteisoheptadecanoyl-sn-glycerol 3-phosphate (14-methyl-hexadecanoyl, anteiso-C17) + CoA | cytosol | 2.3.1.15 | SM5_RS04300 and SM5_RS11745 | -
ACOAAGPATAI17: anteisoheptadecanoyl-1-acylglycerol-3-phosphate O-acyltransferase | 1-anteisoheptadecanoyl-sn-glycerol 3-phosphate (14-methyl-hexadecanoyl, anteiso-C17) + fa12coa,Anteiso-C17:0 CoA Anteisoheptadecanoyl-CoA => CoA + 1,2-dianteisoheptadecanoyl-sn-glycerol 3-phosphate (14-methyl-hexadecanoyl, anteiso-C17) | cytosol | 2.3.1.51 | SM5_RS15635 | -
DASYNAI17: anteisoheptadecanoyl-phosphatidate cytidylyltransferase | CTP + H+ + 1,2-dianteisoheptadecanoyl-sn-glycerol 3-phosphate (14-methyl-hexadecanoyl, anteiso-C17) => CDP-1,2-dianteisoheptadecanoylglycerol (14-methyl-hexadecanoyl, anteiso-C17) + Diphosphate | cytosol | 2.7.7.41 | SM5_RS09000 | -
PGSAAI17: anteisoheptadecanoyl-CDPdiacylglycerolsn-glycerol-3-phosphate 3-phosphatidyltransferase | CDP-1,2-dianteisoheptadecanoylglycerol (14-methyl-hexadecanoyl, anteiso-C17) + Glycerol 3-phosphate => CMP + H+ + Phosphatidylglycerophosphate (14-methyl-hexadecanoyl, anteiso-C17) | cytosol | 2.7.8.5 | SM5_RS06590 or SM5_RS05400 | -
PGPPAI17: anteisoheptadecanoyl-Phosphatidylglycerophosphate phosphohydrolase | H2O + Phosphatidylglycerophosphate (14-methyl-hexadecanoyl, anteiso-C17) => Phosphatidylglycerol (14-methyl-hexadecanoyl, anteiso-C17) + phosphate | cytosol | 3.1.3.27 | - | -
PSSAAI17: anteisoheptadecanoyl-CDPdiacylglycerol-serine O-phosphatidyltransferase | CDP-1,2-dianteisoheptadecanoylglycerol (14-methyl-hexadecanoyl, anteiso-C17) + L-serine => CMP + H+ + Phosphatidylserine (14-methyl-hexadecanoyl, anteiso-C17) | cytosol | 2.7.8.8 | - | -
PSDAI17: anteisoheptadecanoyl-phosphatidylserine decarboxylase | H+ + Phosphatidylserine (14-methyl-hexadecanoyl, anteiso-C17) => CO2 + Phosphatidylethanolamine (14-methyl-hexadecanoyl, anteiso-C17) | cytosol | 4.1.1.65 | - | -
PAAI17P: anteisoheptadecanoyl-phosphatidic acid phosphatase | H2O + 1,2-dianteisoheptadecanoyl-sn-glycerol 3-phosphate (14-methyl-hexadecanoyl, anteiso-C17) => 1,2-Dianteisoheptadecanoyl-sn-glycerol + phosphate | cytosol | 3.1.3.4 | - | -
AIHDUDPMG: anteisoheptadecanoyl-UDP-glucosyltransferase (monoglucosyl) | 1,2-Dianteisoheptadecanoyl-sn-glycerol + UDPglucose <=> H+ + Monoglucosyl-1,2 dianteisoheptadecanoylglycerol + UDP | cytosol | - | - | -
AIHDUPDG: anteisoheptadecanoyl-UDP-glucosyltransferase (diglucosyl) | Monoglucosyl-1,2 dianteisoheptadecanoylglycerol + UDPglucose <=> Diglucosyl-1,2 dianteisoheptadecanoylglycerol + H+ + UDP | cytosol | - | - | -
IAHDGK: anteisoheptadecanoyl-Diacylglycerol kinase | 1,2-Dianteisoheptadecanoyl-sn-glycerol + ATP => ADP + H+ + 1,2-dianteisoheptadecanoyl-sn-glycerol 3-phosphate (14-methyl-hexadecanoyl, anteiso-C17) | cytosol | 2.7.1.107 | SM5_RS08150 | -
G3PATI14: isotetradecanoyl-glycerol-3-phosphate O-acyltransferase | Glycerol 3-phosphate + H+ + fa1coa,Iso-C14:0 CoA Isotetradecanoyl-CoA => 1-isotetradecanoyl-sn-glycerol 3-phosphate (12-methyl-tridecanoyl, iso-C14) + CoA | cytosol | 2.3.1.15 | SM5_RS04300 and SM5_RS11745 | -
ACOAAGPATI14: isotetradecanoyl-1-acylglycerol-3-phosphate O-acyltransferase | 1-isotetradecanoyl-sn-glycerol 3-phosphate (12-methyl-tridecanoyl, iso-C14) + fa1coa,Iso-C14:0 CoA Isotetradecanoyl-CoA => CoA + H+ + 1,2-diisotetradecanoyl-sn-glycerol 3-phosphate (12-methyl-tridecanoyl, iso-C14) | cytosol | 2.3.1.51 | SM5_RS15635 | -
DASYNI14: isotetradecanoyl-phosphatidate cytidylyltransferase | CTP + H+ + 1,2-diisotetradecanoyl-sn-glycerol 3-phosphate (12-methyl-tridecanoyl, iso-C14) => CDP-1,2-diisotetradecanoylglycerol (12-methyl-tridecanoyl, iso-C14) + Diphosphate | cytosol | 2.7.7.41 | SM5_RS09000 | -
PGSAI14: isotetradecanoyl-CDPdiacylglycerolsn-glycerol-3-phosphate 3-phosphatidyltransferase | CDP-1,2-diisotetradecanoylglycerol (12-methyl-tridecanoyl, iso-C14) + Glycerol 3-phosphate => CMP + H+ + Phosphatidylglycerophosphate (12-methyltridecanoyl, iso-C14) | cytosol | 2.7.8.5 | SM5_RS06590 or SM5_RS05400 | -
G3PATI15: isopentadecanoyl-glycerol-3-phosphate O-acyltransferase | Glycerol 3-phosphate + H+ + fa3coa,Iso-C15:0 CoA Isopentadecanoyl-CoA => 1-isopentadecanoyl-sn-glycerol 3-phosphate (13-methyl-tetradecanoyl, iso-C15) + CoA | cytosol | 2.3.1.15 | SM5_RS04300 and SM5_RS11745 | -
ACOAAGPATI15: isopentadecanoyl-1-acylglycerol-3-phosphate O-acyltransferase | 1-isopentadecanoyl-sn-glycerol 3-phosphate (13-methyl-tetradecanoyl, iso-C15) + fa3coa,Iso-C15:0 CoA Isopentadecanoyl-CoA => CoA + H+ + 1,2-diisopentadecanoyl-sn-glycerol 3-phosphate (13-methyl-tetradecanoyl, iso-C15) | cytosol | 2.3.1.51 | SM5_RS15635 | -
DASYNI15: isopentadecanoyl-phosphatidate cytidylyltransferase | CTP + H+ + 1,2-diisopentadecanoyl-sn-glycerol 3-phosphate (13-methyl-tetradecanoyl, iso-C15) => CDP-1,2-diisopentadecanoylglycerol (13-methyl-tetradecanoyl, iso-C15) + Diphosphate | cytosol | 2.7.7.41 | SM5_RS09000 | -
PGSAI15: isopentadecanoyl-CDPdiacylglycerolsn-glycerol-3-phosphate 3-phosphatidyltransferase | CDP-1,2-diisopentadecanoylglycerol (13-methyl-tetradecanoyl, iso-C15) + Glycerol 3-phosphate => CMP + H+ + Phosphatidylglycerophosphate (13-methyltetradecanoyl, iso-C15) | cytosol | 2.7.8.5 | SM5_RS05400 or SM5_RS06590 | -
G3PATI16: isohexadecanoyl-glycerol-3-phosphate O-acyltransferase | Glycerol 3-phosphate + H+ + fa6coa,Iso-C16:0 CoA Isohexadecanoyl-CoA => 1-isohexadecanoyl-sn-glycerol 3-phosphate (14-methyl-pentadecanoyl, iso-C16) + CoA | cytosol | 2.3.1.15 | SM5_RS11745 and SM5_RS04300 | -
ACOAAGPATI16: isohexadecanoyl-1-acylglycerol-3-phosphate O-acyltransferase | 1-isohexadecanoyl-sn-glycerol 3-phosphate (14-methyl-pentadecanoyl, iso-C16) + fa6coa,Iso-C16:0 CoA Isohexadecanoyl-CoA => CoA + H+ + 1,2-diisohexadecanoyl-sn-glycerol 3-phosphate (14-methyl-pentadecanoyl, iso-C16) | cytosol | 2.3.1.51 | SM5_RS15635 | -
DASYNI16: isohexadecanoyl-phosphatidate cytidylyltransferase | CTP + H+ + 1,2-diisohexadecanoyl-sn-glycerol 3-phosphate (14-methyl-pentadecanoyl, iso-C16) => CDP-1,2-diisohexadecanoylglycerol (14-methyl-pentadecanoyl, iso-C16) + Diphosphate | cytosol | 2.7.7.41 | SM5_RS09000 | -
PGSAI16: isohexadecanoyl-CDPdiacylglycerolsn-glycerol-3-phosphate 3-phosphatidyltransferase | CDP-1,2-diisohexadecanoylglycerol (14-methyl-pentadecanoyl, iso-C16) + Glycerol 3-phosphate => CMP + H+ + Phosphatidylglycerophosphate (14-methylpentadecanoyl, iso-C16) | cytosol | 2.7.8.5 | SM5_RS05400 or SM5_RS06590 | -
G3PATI17: isoheptadecanoyl-glycerol-3-phosphate O-acyltransferase | Glycerol 3-phosphate + fa11coa, Iso-C17:0 CoA Isoheptadecanoyl-CoA => 1-isoheptadecanoyl-sn-glycerol 3-phosphate (15-methyl-hexadecanoyl, iso-C17) + CoA | cytosol | 2.3.1.15 | SM5_RS11745 and SM5_RS04300 | -
ACOAAGPATI17: isoheptadecanoyl-1-acylglycerol-3-phosphate O-acyltransferase | 1-isoheptadecanoyl-sn-glycerol 3-phosphate (15-methyl-hexadecanoyl, iso-C17) + fa11coa, Iso-C17:0 CoA Isoheptadecanoyl-CoA => CoA + 1,2-diisoheptadecanoyl-sn-glycerol 3-phosphate (15-methyl-hexadecanoyl, iso-C17) | cytosol | 2.3.1.51 | SM5_RS15635 | -
DASYNI17: isoheptadecanoyl-phosphatidate cytidylyltransferase | CTP + H+ + 1,2-diisoheptadecanoyl-sn-glycerol 3-phosphate (15-methyl-hexadecanoyl, iso-C17) => CDP-1,2-diisoheptadecanoylglycerol (15-methyl-hexadecanoyl, iso-C17) + Diphosphate | cytosol | 2.7.7.41 | SM5_RS09000 | -
PGSAI17: isoheptadecanoyl-CDPdiacylglycerolsn-glycerol-3-phosphate 3-phosphatidyltransferase | CDP-1,2-diisoheptadecanoylglycerol (15-methyl-hexadecanoyl, iso-C17) + Glycerol 3-phosphate => CMP + H+ + Phosphatidylglycerophosphate (15-methyl-hexadecanoyl, iso-C17) | cytosol | 2.7.8.5 | SM5_RS06590 or SM5_RS05400 | -
PGPPI17: isoheptadecanoyl-Phosphatidylglycerophosphate phosphohydrolase | H2O + Phosphatidylglycerophosphate (15-methyl-hexadecanoyl, iso-C17) => Phosphatidylglycerol (15-methyl-hexadecanoyl, iso-C17) + phosphate | cytosol | 3.1.3.27 | - | -
PSSAI17: isoheptadecanoyl-CDPdiacylglycerol-serine O-phosphatidyltransferase | CDP-1,2-diisoheptadecanoylglycerol (15-methyl-hexadecanoyl, iso-C17) + L-serine => CMP + H+ + Phosphatidylserine (15-methyl-hexadecanoyl, iso-C17) | cytosol | 2.7.8.8 | - | -
PSDI17: isoheptadecanoyl-phosphatidylserine decarboxylase | H+ + Phosphatidylserine (15-methyl-hexadecanoyl, iso-C17) => CO2 + Phosphatidylethanolamine (15-methyl-hexadecanoyl, iso-C17) | cytosol | 4.1.1.65 | - | -
PAI17P: isoheptadecanoyl-phosphatidic acid phosphatase | H2O + 1,2-diisoheptadecanoyl-sn-glycerol 3-phosphate (15-methyl-hexadecanoyl, iso-C17) => 1,2-Diisoheptadecanoyl-sn-glycerol + phosphate | cytosol | 3.1.3.4 | - | -
IHDGK: isoheptadecanoyl-Diacylglycerol kinase | 1,2-Diisoheptadecanoyl-sn-glycerol + ATP => ADP + H+ + 1,2-diisoheptadecanoyl-sn-glycerol 3-phosphate (15-methyl-hexadecanoyl, iso-C17) | cytosol | 2.7.1.107 | SM5_RS08150 | -
G3PCT: glycerol-3-phosphate cytidylyltransferase | CTP + Glycerol 3-phosphate + H+ => CDPglycerol + Diphosphate | cytosol | 2.7.7.39 | - | -
G3PD1: Glycerol-3-Phosphate Dehydrogenase (NAD) | Glycerol 3-phosphate + NAD+ <=> Dihydroxyacetone phosphate + H+ + NADH | cytosol | 1.1.1.94 | SM5_RS07985 or SM5_RS14575 | -
G3PD2: glycerol-3-phosphate dehydrogenase (NADP) | Glycerol 3-phosphate + NADP+ => Dihydroxyacetone phosphate + H+ + NADPH | cytosol | 1.1.1.94 | SM5_RS07985 or SM5_RS14575 | -
G3PO: glycerol 3 phosphate oxidase | Glycerol 3-phosphate + O2 => Dihydroxyacetone phosphate + Hydrogen peroxide | cytosol | 1.1.3.21 | SM5_RS05385 | -
PSSA180: Phosphatidylserine syntase (n-C18:0) | CDP-1,2-dioctadecanoylglycerol + L-serine => CMP + H+ + phosphatidylserine (dioctadecanoyl, n-C18:0) | cytosol | 2.7.8.8 | - | -
PSD180: Phosphatidylserine decarboxylase (n-C18:0) | H+ + phosphatidylserine (dioctadecanoyl, n-C18:0) => CO2 + phosphatidylethanolamine (dioctadecanoyl, n-C18:0) | cytosol | 4.1.1.65 | - | -
APAT: apolipoprotein N acyl transferase | Acetyl-CoA + H2O + 2,3,4,5-Tetrahydrodipicolinate <=> N Acetyl L 2 amino 6 oxopimelate + CoA | cytosol | 2.3.1.- | 1157472.3.439.peg or 1157472.3.440.peg | -
DAGK120: diacylglycerol kinase (n-C12:0) | 1,2-Diacyl-sn-glycerol (didodecanoyl, n-C12:0) + ATP => ADP + H+ + 1,2-didodecanoyl-sn-glycerol 3-phosphate | cytosol | 2.7.1.107 | SM5_RS08150 | -
DAGK140: diacylglycerol kinase (n-C14:0) | 1,2-Diacyl-sn-glycerol (ditetradecanoyl, n-C14:0) + ATP => ADP + H+ + 1,2-ditetradecanoyl-sn-glycerol 3-phosphate | cytosol | 2.7.1.107 | SM5_RS08150 | -
DAGK141: diacylglycerol kinase (n-C14:1) | 1,2-Diacyl-sn-glycerol (ditetradec-7-enoyl, n-C14:1) + ATP => ADP + H+ + 1,2-ditetradec-7-enoyl-sn-glycerol 3-phosphate | cytosol | 2.7.1.107 | SM5_RS08150 | -
DAGK160: diacylglycerol kinase (n-C16:0) | 1,2-Diacyl-sn-glycerol (dihexadecanoyl, n-C16:0) + ATP => ADP + H+ + 1,2-dihexadecanoyl-sn-glycerol 3-phosphate | cytosol | 2.7.1.107 | SM5_RS08150 | -
DAGK161: diacylglycerol kinase (n-C16:1) | 1,2-Diacyl-sn-glycerol (dihexadec-9-enoyl, n-C16:1) + ATP => ADP + H+ + 1,2-dihexadec-9-enoyl-sn-glycerol 3-phosphate | cytosol | 2.7.1.107 | SM5_RS08150 | -
DAGK180: diacylglycerol kinase (n-C18:0) | 1,2-Diacyl-sn-glycerol (dioctadecanoyl, n-C18:0) + ATP => ADP + H+ + 1,2-dioctadecanoyl-sn-glycerol 3-phosphate | cytosol | 2.7.1.107 | SM5_RS08150 | -
DAGK181: diacylglycerol kinase (n-C18:1) | 1,2-Diacyl-sn-glycerol (dioctadec-11-enoyl, n-C18:1) + ATP => ADP + H+ + 1,2-dioctadec-11-enoyl-sn-glycerol 3-phosphate | cytosol | 2.7.1.107 | SM5_RS08150 | -
GPDDA1: Glycerophosphodiester Phosphodiesterase (Glycerophosphocholine) | sn-Glycero-3-phosphocholine + H2O => Choline + Glycerol 3-phosphate + H+ | cytosol | 3.1.4.2, 3.1.4.46 | SM5_RS07275 or SM5_RS08775 | -
GPDDA2: Glycerophosphodiester phosphodiesterase (Glycerophosphoethanolamine) | sn-Glycero-3-phosphoethanolamine + H2O => Ethanolamine + Glycerol 3-phosphate + H+ | cytosol | 3.1.4.46 | SM5_RS08775 or SM5_RS07275 | -
GPDDA4: Glycerophosphodiester phosphodiesterase (Glycerophosphoglycerol) | Glycerophosphoglycerol + H2O => Glycerol 3-phosphate + Glycerol + H+ | cytosol | 3.1.4.46 | SM5_RS08775 or SM5_RS07275 | -
IAPDGK: anteisopentadecanoyl-Diacylglycerol kinase | 1,2-Dianteisopentadecanoyl-sn-glycerol + ATP => ADP + H+ + 1,2-dianteisopentadecanoyl-sn-glycerol 3-phosphate (12-methyl-tetradecanoyl, anteiso-C15) | cytosol | 2.7.1.107 | SM5_RS08150 | -
IHXDGK: isohexadecanoyl-Diacylglycerol kinase | 1,2-Diisohexadecanoyl-sn-glycerol + ATP => ADP + H+ + 1,2-diisohexadecanoyl-sn-glycerol 3-phosphate (14-methyl-pentadecanoyl, iso-C16) | cytosol | 2.7.1.107 | SM5_RS08150 | -
IPDGK: isopentadecanoyl-Diacylglycerol kinase | 1,2-Diisopentadecanoyl-sn-glycerol + ATP => ADP + H+ + 1,2-diisopentadecanoyl-sn-glycerol 3-phosphate (13-methyl-tetradecanoyl, iso-C15) | cytosol | 2.7.1.107 | SM5_RS08150 | -
ITDGK: isotetradecanoyl-Diacylglycerol kinase | 1,2-Diisotetradecanoyl-sn-glycerol + ATP => ADP + H+ + 1,2-diisotetradecanoyl-sn-glycerol 3-phosphate (12-methyl-tridecanoyl, iso-C14) | cytosol | 2.7.1.107 | SM5_RS08150 | -

Genes: SM5_RS13420, SM5_RS05215, SM5_RS15635, 1157472.3.439.peg, 1157472.3.440.peg, SM5_RS12090, SM5_RS07910, SM5_RS08150, SM5_RS09000, SM5_RS11745, SM5_RS04300, SM5_RS07985, SM5_RS14575, SM5_RS05385, SM5_RS14735, SM5_RS09985, SM5_RS09980, SM5_RS05380, SM5_RS07275, SM5_RS08775, SM5_RS05400, SM5_RS06590